One subsystem of Generated by homology with MetaCyc database (JunGeng/Microbiota-D3), a genome-scale metabolic model of an organism or community that the file does not name: 6 reactions and 8 genes.

1. glyceraldehyde-3-phosphate dehydrogenase;NAD-dependent glyceraldehyde-3-phosphate dehydrogenase;NAD+-dependent glyceraldehyde-3-phosphate dehydrogenase;glyceraldehyde 3-phosphate dehydrogenase, EC 1.2.1.12
   D-glyceraldehyde 3-phosphate + NAD+ + phosphate <=> 3-phospho-D-glyceroyl-phosphate + NADH + H+  (system)
   Genes: WP_003527867.1

2. phosphoglycerate kinase;3-phosphoglycerate kinase, EC 2.7.2.3
   ATP + 3-phospho-D-glycerate <=> ADP + 3-phospho-D-glyceroyl-phosphate  (system)
   Genes: WP_022236228.1

3. 6-phosphofructokinase;6-phosphofructose kinase, EC 2.7.1.11
   ATP + beta-D-fructofuranose 6-phosphate => ADP + beta-D-fructose 1,6-bisphosphate + H+  (system)
   Genes: WP_044928678.1 or WP_117755714.1

4. 2,3-bisphosphoglycerate-independent phosphoglycerate mutase;2,3-bisphosphoglycerate-dependent phosphoglycerate mutase;cofactor-independent phosphoglycerate mutase, EC 5.4.2.12
   2-phospho-D-glycerate <=> 3-phospho-D-glycerate  (system)
   Genes: WP_003528325.1 or WP_003529016.1

5. triose phosphate isomerase;D-glyceraldehyde-3-phosphate aldose-ketose-isomerase;triosephosphate isomerase;triose-phosphate isomerase, EC 5.3.1.1
   D-glyceraldehyde 3-phosphate <=> glycerone phosphate  (system)
   Genes: WP_003529015.1 or WP_022236228.1

6. pyruvate kinase, EC 2.7.1.40
   ADP + phosphoenolpyruvate + H+ => ATP + pyruvate  (system)
   Genes: WP_003534214.1

Genes: WP_003527867.1, WP_044928678.1, WP_117755714.1, WP_003528325.1, WP_003529016.1, WP_003529015.1, WP_022236228.1, WP_003534214.1

Subsystem: glycolysis IV (plant cytosol)